NT5045 (franciscozorrilla/melanie_screen_GEMs): Nucleotides
Organism: an organism or community that the file does not name
3 reactions and 3 genes.
The model file names no subsystems; reactions are grouped by the subsystem or pathway that their identifiers have in BiGG, VMH, KEGG or MetaCyc, so a group may be only a fragment of its pathway.

1. Adenylate kinase (d form)
   DAMP + DATP <-> 2 DADP  (cytosol)
   Genes: NZ_NNSR01000013_1_59

2. Adenylate kinase
   CTP + DCMP <-> CDP + DCDP  (cytosol)

3. Sulfate adenylyltransferase, EC 2.7.7.4
   ATP + H+ + Sulfate -> Adenosine 5'-phosphosulfate + Diphosphate  (cytosol)
   Genes: NZ_NNSR01000069_1_69 and NZ_NNSR01000069_1_70

Genes: NZ_NNSR01000013_1_59, NZ_NNSR01000069_1_69, NZ_NNSR01000069_1_70